A KEGG organism pathway
Organism: Janibacter limosus (Prokaryotes > Bacteria > Actinomycetota > Janibacter)
Projected from a reference pathway through KEGG orthologs, so not all of it need apply to this organism.
Only part of this genome's gene assignments is listed here. (part 1 of 2)

[Reaction sequence 1]
(1) L-Glutamyl-tRNA(Glu) => (S)-4-Amino-5-oxopentanoate. L-Glutamyl-tRNA(Glu) + NADPH + H+ <=> (S)-4-Amino-5-oxopentanoate + tRNA(Glu) + NADP+ (R04109, EC 1.2.1.70). Catalysed by glutamyl-tRNA reductase: EXU32_01880.
(2) (S)-4-Amino-5-oxopentanoate => 5-Aminolevulinate. 5-Aminolevulinate <=> (S)-4-Amino-5-oxopentanoate (R02272, EC 5.4.3.8). Catalysed by glutamate-1-semialdehyde 2,1-aminomutase: hemL (EXU32_01905).
(3) 5-Aminolevulinate => Porphobilinogen. 2 5-Aminolevulinate <=> Porphobilinogen + 2 H2O (R00036, EC 4.2.1.24). Catalysed by porphobilinogen synthase: hemB (EXU32_01895).
(4) Porphobilinogen => Hydroxymethylbilane. 4 Porphobilinogen + H2O <=> Hydroxymethylbilane + 4 Ammonia (R00084, EC 2.5.1.61). Catalysed by hydroxymethylbilane synthase: hemC (EXU32_01885).
(5) Hydroxymethylbilane => Uroporphyrinogen III. Hydroxymethylbilane <=> Uroporphyrinogen III + H2O (R03165, EC 4.2.1.75). Catalysed by uroporphyrinogen-III synthase: EXU32_03615, EXU32_03635; uroporphyrinogen III methyltransferase / synthase: EXU32_01890.
(6) Uroporphyrinogen III => Coproporphyrinogen III. Uroporphyrinogen III <=> Coproporphyrinogen III + 4 CO2 (R03197, EC 4.1.1.37). Catalysed by uroporphyrinogen decarboxylase: hemE (EXU32_07640).
(7) Coproporphyrinogen III => Coproporphyrin III. Coproporphyrinogen III + 3 Oxygen <=> Coproporphyrin III + 3 Hydrogen peroxide (R04178, EC 1.3.3.15). Catalysed by protoporphyrinogen/coproporphyrinogen III oxidase: hemG (EXU32_07630).
(8) Coproporphyrin III => Fe-coproporphyrin III. Fe-coproporphyrin III + 2 H+ <=> Coproporphyrin III + Fe2+ (R11329, EC 4.99.1.9). Catalysed by protoporphyrin/coproporphyrin ferrochelatase: EXU32_07750.
(9) Fe-coproporphyrin III => Heme. Fe-coproporphyrin III + 2 Hydrogen peroxide <=> Heme + 2 CO2 + 4 H2O (R11522, EC 1.3.98.5). Catalysed by hydrogen peroxide-dependent heme synthase: EXU32_07625.

[Reaction sequence 2]
(1) UMP <=> UDP. ATP + UMP <=> ADP + UDP (R00158, EC 2.7.4.22). Catalysed by uridylate kinase: EXU32_09695.
(2) UDP <=> UTP. ATP + UDP <=> ADP + UTP (R00156, EC 2.7.4.6). Catalysed by nucleoside-diphosphate kinase: EXU32_04230.
(3) UTP => CTP. ATP + UTP + Ammonia <=> ADP + Orthophosphate + CTP (R00571, EC 6.3.4.2). Catalysed by CTP synthase: EXU32_05465. Alternatively: ATP + UTP + L-Glutamine + H2O <=> ADP + Orthophosphate + CTP + L-Glutamate (R00573, EC 6.3.4.2). Catalysed by CTP synthase: EXU32_05465.
(4) CTP <=> CDP. ATP + CDP <=> ADP + CTP (R00570, EC 2.7.4.6). Catalysed by nucleoside-diphosphate kinase: EXU32_04230.

[Reaction sequence 3]
(1) L-Aspartate => Iminoaspartate. L-Aspartate + Oxygen <=> Iminoaspartate + Hydrogen peroxide (R00481, EC 1.4.3.16). Catalysed by L-aspartate oxidase: EXU32_01630.
(2) Iminoaspartate => Quinolinate. Quinolinate + 2 H2O + Orthophosphate <=> Iminoaspartate + Glycerone phosphate (R04292, EC 2.5.1.72). Catalysed by quinolinate synthase: nadA (EXU32_08030).
(3) Quinolinate => Nicotinate D-ribonucleotide. Nicotinate D-ribonucleotide + Diphosphate + CO2 <=> Quinolinate + 5-Phospho-alpha-D-ribose 1-diphosphate (R03348, EC 2.4.2.19). Catalysed by nicotinate-nucleotide pyrophosphorylase (carboxylating): nadC (EXU32_01635).
(4) Nicotinate D-ribonucleotide => Deamino-NAD+. ATP + Nicotinate D-ribonucleotide <=> Diphosphate + Deamino-NAD+ (R03005, EC 2.7.7.18). Catalysed by nicotinate-nucleotide adenylyltransferase: EXU32_09200.
(5) Deamino-NAD+ => NAD+. ATP + Deamino-NAD+ + L-Glutamine + H2O <=> AMP + Diphosphate + NAD+ + L-Glutamate (R00257, EC 6.3.5.1). Catalysed by NAD+ synthase (glutamine-hydrolysing): EXU32_17030.

[Reaction sequence 4]
(1) L-Valine <=> 3-Methyl-2-oxobutanoic acid. L-Valine + 2-Oxoglutarate <=> 3-Methyl-2-oxobutanoic acid + L-Glutamate (R01214, EC 2.6.1.42). Catalysed by branched-chain amino acid aminotransferase: EXU32_07495, EXU32_10105.
(2) 3-Methyl-2-oxobutanoic acid => 2-Dehydropantoate. 5,10-Methylenetetrahydrofolate + 3-Methyl-2-oxobutanoic acid + H2O <=> Tetrahydrofolate + 2-Dehydropantoate (R01226, EC 2.1.2.11). Catalysed by 3-methyl-2-oxobutanoate hydroxymethyltransferase: panB (EXU32_05240).
(3) 2-Dehydropantoate => (R)-Pantoate. (R)-Pantoate + NADP+ <=> 2-Dehydropantoate + NADPH + H+ (R02472, EC 1.1.1.169). Catalysed by 2-dehydropantoate 2-reductase: EXU32_00665, EXU32_07105.
(4) New starting compound: L-Aspartate => beta-Alanine. L-Aspartate <=> beta-Alanine + CO2 (R00489, EC 4.1.1.11). Catalysed by aspartate 1-decarboxylase: EXU32_01625.
(5) (R)-Pantoate + beta-Alanine => Pantothenate. ATP + (R)-Pantoate + beta-Alanine <=> AMP + Diphosphate + Pantothenate (R02473, EC 6.3.2.1). Catalysed by pantoate--beta-alanine ligase: EXU32_01620.

[Reaction sequence 5]
(1) Pantothenate => D-4'-Phosphopantothenate. ATP + Pantothenate <=> ADP + D-4'-Phosphopantothenate (R03018, EC 2.7.1.33). Catalysed by type I pantothenate kinase: EXU32_02295.
(2) D-4'-Phosphopantothenate => (R)-4'-Phosphopantothenoyl-L-cysteine. CTP + D-4'-Phosphopantothenate + L-Cysteine <=> CMP + Diphosphate + (R)-4'-Phosphopantothenoyl-L-cysteine (R04231, EC 6.3.2.5). Catalysed by phosphopantothenoylcysteine decarboxylase / phosphopantothenate---cysteine ligase: coaBC (EXU32_05675).
(3) (R)-4'-Phosphopantothenoyl-L-cysteine => Pantetheine 4'-phosphate. (R)-4'-Phosphopantothenoyl-L-cysteine <=> Pantetheine 4'-phosphate + CO2 (R03269, EC 4.1.1.36). Catalysed by phosphopantothenoylcysteine decarboxylase / phosphopantothenate---cysteine ligase: coaBC.
(4) Pantetheine 4'-phosphate => Dephospho-CoA. ATP + Pantetheine 4'-phosphate <=> Diphosphate + Dephospho-CoA (R03035, EC 2.7.7.3). Catalysed by pantetheine-phosphate adenylyltransferase: EXU32_09950.
(5) Dephospho-CoA => CoA. ATP + Dephospho-CoA <=> ADP + CoA (R00130, EC 2.7.1.24). Catalysed by dephospho-CoA kinase: EXU32_05960.

[Reaction sequence 6]
(1) IMP => N6-(1,2-Dicarboxyethyl)-AMP. GTP + IMP + L-Aspartate <=> GDP + Orthophosphate + N6-(1,2-Dicarboxyethyl)-AMP (R01135, EC 6.3.4.4). Catalysed by adenylosuccinate synthase: EXU32_14245.
(2) N6-(1,2-Dicarboxyethyl)-AMP => AMP. N6-(1,2-Dicarboxyethyl)-AMP <=> Fumarate + AMP (R01083, EC 4.3.2.2). Catalysed by adenylosuccinate lyase: EXU32_00650.
(3) AMP => ADP. ATP + AMP <=> 2 ADP (R00127, EC 2.7.4.3). Catalysed by adenylate kinase: EXU32_11970.
(4) ADP => ATP. ATP + NDP <=> ADP + Nucleoside triphosphate (R00331, EC 2.7.4.6). Catalysed by nucleoside-diphosphate kinase: EXU32_04230.

[Reaction sequence 7]
(1) Octanoyl-[acp] => [Lipoyl-carrier protein E2]-N6-octanoyl-L-lysine. Octanoyl-[acp] + Lipoyl-carrier protein E2 <=> [Lipoyl-carrier protein E2]-N6-octanoyl-L-lysine + Acyl-carrier protein (R12427, EC 2.3.1.181). Catalysed by lipoyl(octanoyl) transferase: lipB (EXU32_08115).
(2) [Lipoyl-carrier protein E2]-N6-octanoyl-L-lysine => Enzyme N6-(dihydrolipoyl)lysine. [Lipoyl-carrier protein E2]-N6-octanoyl-L-lysine + [Fe-S] cluster scaffold protein carrying a [4Fe-4S]2+ cluster + 2 S-Adenosyl-L-methionine + 2 Reduced [2Fe-2S] ferredoxin + 8 H+ <=> Enzyme N6-(dihydrolipoyl)lysine + [Fe-S] cluster scaffold protein + 2 Hydrogen sulfide + 4 Fe2+ + 2 L-Methionine + 2 5'-Deoxyadenosine + 2 Oxidized [2Fe-2S] ferredoxin (R12423, EC 2.8.1.8). Catalysed by lipoyl synthase: lipA (EXU32_08125).
(3) From the substrate of step 1: Octanoyl-[acp] => [Glycine cleavage system H]-N6-octanoyl-L-lysine. Octanoyl-[acp] + Glycine cleavage system H <=> [Glycine cleavage system H]-N6-octanoyl-L-lysine + Acyl-carrier protein (R12428, EC 2.3.1.181). Catalysed by lipoyl(octanoyl) transferase: lipB.
(4) [Glycine cleavage system H]-N6-octanoyl-L-lysine => Dihydrolipoylprotein. [Glycine cleavage system H]-N6-octanoyl-L-lysine + [Fe-S] cluster scaffold protein carrying a [4Fe-4S]2+ cluster + 2 S-Adenosyl-L-methionine + 2 Reduced [2Fe-2S] ferredoxin + 8 H+ <=> Dihydrolipoylprotein + [Fe-S] cluster scaffold protein + 2 Hydrogen sulfide + 4 Fe2+ + 2 L-Methionine + 2 5'-Deoxyadenosine + 2 Oxidized [2Fe-2S] ferredoxin (R12424, EC 2.8.1.8). Catalysed by lipoyl synthase: lipA.

[Reaction sequence 8]
(1) Uroporphyrinogen III => Precorrin 2. 2 S-Adenosyl-L-methionine + Uroporphyrinogen III <=> 2 S-Adenosyl-L-homocysteine + Precorrin 2 (R03194, EC 2.1.1.107). Catalysed by uroporphyrin-III C-methyltransferase: cobA (EXU32_09460); uroporphyrinogen III methyltransferase / synthase: EXU32_01890.
(2) Precorrin 2 => Precorrin 3A. S-Adenosyl-L-methionine + Precorrin 2 <=> S-Adenosyl-L-homocysteine + Precorrin 3A + H+ (R03948, EC 2.1.1.130). Catalysed by precorrin-2 C20-methyltransferase / precorrin-3B C17-methyltransferase: EXU32_09415.
(3) Precorrin 3A => Precorrin 3B. Precorrin 3A + Oxygen + NADH + H+ <=> Precorrin 3B + NAD+ + H2O (R05217, EC 1.14.13.83). Catalysed by precorrin-3B synthase: EXU32_09405.
(4) Precorrin 3B => Precorrin 4. S-Adenosyl-L-methionine + Precorrin 3B <=> S-Adenosyl-L-homocysteine + Precorrin 4 (R05180, EC 2.1.1.131). Catalysed by precorrin-2 C20-methyltransferase / precorrin-3B C17-methyltransferase: EXU32_09415.
(5) Precorrin 4 => Precorrin 5. S-Adenosyl-L-methionine + Precorrin 4 <=> S-Adenosyl-L-homocysteine + Precorrin 5 (R05181, EC 2.1.1.133). Catalysed by precorrin-4/cobalt-precorrin-4 C11-methyltransferase: cobM (EXU32_09435).
(6) Precorrin 5 => Precorrin 6X. Precorrin 6X + Acetate + S-Adenosyl-L-homocysteine <=> Precorrin 5 + S-Adenosyl-L-methionine + H2O (R05219, EC 2.1.1.152). Catalysed by precorrin-6A synthase: EXU32_09385.
(7) Precorrin 6X => Precorrin 6Y. Precorrin 6Y + NADP+ <=> Precorrin 6X + NADPH + H+ (R05150, EC 1.3.1.54). Catalysed by precorrin-6A/cobalt-precorrin-6A reductase: EXU32_09480.
(8) Precorrin 6Y => Precorrin 8X. 2 S-Adenosyl-L-methionine + Precorrin 6Y <=> 2 S-Adenosyl-L-homocysteine + Precorrin 8X + CO2 (R05149, EC 2.1.1.132). Catalysed by precorrin-6B C5,15-methyltransferase / cobalt-precorrin-6B C5,C15-methyltransferase: cbiE (EXU32_09440).
(9) Precorrin 8X <=> Hydrogenobyrinate (R05177, EC 5.4.99.61). Catalysed by precorrin-8X/cobalt-precorrin-8 methylmutase: EXU32_09410.
(10) Hydrogenobyrinate => Hydrogenobyrinate a,c diamide. Hydrogenobyrinate + 2 L-Glutamine + 2 ATP + 2 H2O <=> Hydrogenobyrinate a,c diamide + 2 Orthophosphate + 2 L-Glutamate + 2 ADP (R05224, EC 6.3.5.9). Catalysed by cobyrinic acid a,c-diamide synthase: EXU32_09455.
(11) Hydrogenobyrinate a,c diamide => Cob(II)yrinate a,c diamide. Hydrogenobyrinate a,c diamide + Cobalt ion + ATP + H2O <=> Cob(II)yrinate a,c diamide + Orthophosphate + ADP + H+ (R05227, EC 6.6.1.2). Catalysed by cobaltochelatase CobN: cobN (EXU32_09400).

[Reaction sequence 9 (genes listed for only part of it)]
(1) L-Glutamate => L-Glutamyl-tRNA(Glu). tRNA(Glu) + L-Glutamate + ATP <=> L-Glutamyl-tRNA(Glu) + Diphosphate + AMP (R05578, EC 6.1.1.17). Catalysed by glutamyl-tRNA synthetase: EXU32_10045.
(2) L-Glutamyl-tRNA(Glu) => (S)-4-Amino-5-oxopentanoate. Reaction R04109 (EXU32_01880), as in step 1 of reaction sequence 1.
(3) (S)-4-Amino-5-oxopentanoate => 5-Aminolevulinate. Reaction R02272 (hemL), as in step 2 of reaction sequence 1.
(4) 5-Aminolevulinate => Porphobilinogen. Reaction R00036 (hemB), as in step 3 of reaction sequence 1.
(5) Porphobilinogen => Hydroxymethylbilane. Reaction R00084 (hemC), as in step 4 of reaction sequence 1.
(6) Hydroxymethylbilane => Uroporphyrinogen III. Reaction R03165 (EXU32_03615, EXU32_03635, EXU32_01890), as in step 5 of reaction sequence 1.
(7) Uroporphyrinogen III => Coproporphyrinogen III. Reaction R03197 (hemE), as in step 6 of reaction sequence 1.
(8) Coproporphyrinogen III => Protoporphyrinogen IX. Reaction R03220 or R06895.
(9) Protoporphyrinogen IX => Protoporphyrin. Protoporphyrinogen IX + 3 Oxygen <=> Protoporphyrin + 3 Hydrogen peroxide (R03222, EC 1.3.3.4). Catalysed by protoporphyrinogen/coproporphyrinogen III oxidase: hemG.
(10) Protoporphyrin => Heme. Protoporphyrin + Fe2+ <=> Heme + 2 H+ (R00310, EC 4.98.1.1). Catalysed by protoporphyrin/coproporphyrin ferrochelatase: EXU32_07750.

[Reaction sequence 10 (genes listed for only part of it)]
(1) Cob(II)yrinate a,c diamide => Adenosyl cobyrinate a,c diamide. 2 ATP + 2 Cob(II)yrinate a,c diamide + [Reduced NADPH---hemoprotein reductase] <=> 2 Triphosphate + 2 Adenosyl cobyrinate a,c diamide + [Oxidized NADPH---hemoprotein reductase] (R12184, EC 2.5.1.17). Catalysed by cob(I)alamin adenosyltransferase: EXU32_10520; cob(I)alamin adenosyltransferase: cobO (EXU32_09450).
(2) Adenosyl cobyrinate a,c diamide => Adenosyl cobyrinate hexaamide. Adenosyl cobyrinate a,c diamide + 4 L-Glutamine + 4 ATP + 4 H2O <=> Adenosyl cobyrinate hexaamide + 4 L-Glutamate + 4 Orthophosphate + 4 ADP (R05225, EC 6.3.5.10). Catalysed by adenosylcobyric acid synthase: EXU32_09380.
(3) Adenosyl cobyrinate hexaamide => Adenosyl cobinamide. ATP + Adenosyl cobyrinate hexaamide + (R)-1-Aminopropan-2-ol <=> ADP + Orthophosphate + Adenosyl cobinamide (R07302, EC 6.3.1.10). Catalysed by adenosylcobinamide-phosphate synthase: cobD (EXU32_09475).
(4) Adenosyl cobinamide => Adenosyl cobinamide phosphate. Adenosyl cobinamide + ATP <=> Adenosyl cobinamide phosphate + ADP (R05221, EC 2.7.1.156). Catalysed by adenosylcobinamide kinase / adenosylcobinamide-phosphate guanylyltransferase: EXU32_09470. Alternatively: Adenosyl cobinamide + GTP <=> Adenosyl cobinamide phosphate + GDP (R06558, EC 2.7.1.156). Catalysed by adenosylcobinamide kinase / adenosylcobinamide-phosphate guanylyltransferase: EXU32_09470.
* Alternative to steps 3-4: Adenosyl cobyrinate hexaamide => Adenosyl cobinamide phosphate. Adenosyl cobyrinate hexaamide + D-1-Aminopropan-2-ol O-phosphate + ATP <=> Adenosyl cobinamide phosphate + ADP + Orthophosphate (R06529, EC 6.3.1.10). Catalysed by adenosylcobinamide-phosphate synthase: cobD.
(5) Adenosyl cobinamide phosphate => Adenosine-GDP-cobinamide. Adenosyl cobinamide phosphate + GTP <=> Adenosine-GDP-cobinamide + Diphosphate (R05222, EC 2.7.7.62). Catalysed by adenosylcobinamide kinase / adenosylcobinamide-phosphate guanylyltransferase: EXU32_09470.
(6) New starting compound: Dimethylbenzimidazole => N1-(5-Phospho-alpha-D-ribosyl)-5,6-dimethylbenzimidazole. Nicotinate D-ribonucleotide + Dimethylbenzimidazole <=> Nicotinate + N1-(5-Phospho-alpha-D-ribosyl)-5,6-dimethylbenzimidazole + H+ (R04148, EC 2.4.2.21). Catalysed by nicotinate-nucleotide--dimethylbenzimidazole phosphoribosyltransferase: bluB (EXU32_09395).
(7) N1-(5-Phospho-alpha-D-ribosyl)-5,6-dimethylbenzimidazole => alpha-Ribazole. Reaction R04594.
(8) Adenosine-GDP-cobinamide + alpha-Ribazole => Cobamide coenzyme. Cobamide coenzyme + GMP <=> Adenosine-GDP-cobinamide + alpha-Ribazole (R05223, EC 2.7.8.26). Catalysed by adenosylcobinamide-GDP ribazoletransferase: EXU32_09465.

[Reaction sequence 11 (genes listed for only part of it)]
(1) GTP => 2,5-Diamino-6-(5-phospho-D-ribosylamino)pyrimidin-4(3H)-one. GTP + 4 H2O <=> Formate + 2,5-Diamino-6-(5-phospho-D-ribosylamino)pyrimidin-4(3H)-one + 2 Orthophosphate (R00425, EC 3.5.4.25). Catalysed by 3,4-dihydroxy 2-butanone 4-phosphate synthase / GTP cyclohydrolase II: EXU32_02620.
(2) 2,5-Diamino-6-(5-phospho-D-ribosylamino)pyrimidin-4(3H)-one => 5-Amino-6-(5'-phosphoribosylamino)uracil. 2,5-Diamino-6-(5-phospho-D-ribosylamino)pyrimidin-4(3H)-one + H2O <=> 5-Amino-6-(5'-phosphoribosylamino)uracil + Ammonia (R03459, EC 3.5.4.26). Catalysed by diaminohydroxyphosphoribosylaminopyrimidine deaminase / 5-amino-6-(5-phosphoribosylamino)uracil reductase: ribD (EXU32_02610).
(3) 5-Amino-6-(5'-phosphoribosylamino)uracil => 5-Amino-6-(5'-phospho-D-ribitylamino)uracil. 5-Amino-6-(5'-phospho-D-ribitylamino)uracil + NADP+ <=> 5-Amino-6-(5'-phosphoribosylamino)uracil + NADPH + H+ (R03458, EC 1.1.1.193). Catalysed by diaminohydroxyphosphoribosylaminopyrimidine deaminase / 5-amino-6-(5-phosphoribosylamino)uracil reductase: ribD.
(4) 5-Amino-6-(5'-phospho-D-ribitylamino)uracil => 5-Amino-6-(1-D-ribitylamino)uracil. Reaction R07280.
(5) New starting compound: D-Ribulose 5-phosphate => L-3,4-Dihydroxybutan-2-one 4-phosphate. D-Ribulose 5-phosphate <=> L-3,4-Dihydroxybutan-2-one 4-phosphate + Formate (R07281, EC 4.1.99.12). Catalysed by 3,4-dihydroxy 2-butanone 4-phosphate synthase / GTP cyclohydrolase II: EXU32_02620.
(6) 5-Amino-6-(1-D-ribitylamino)uracil + L-3,4-Dihydroxybutan-2-one 4-phosphate => 6,7-Dimethyl-8-(D-ribityl)lumazine. 5-Amino-6-(1-D-ribitylamino)uracil + L-3,4-Dihydroxybutan-2-one 4-phosphate <=> 6,7-Dimethyl-8-(D-ribityl)lumazine + 2 H2O + Orthophosphate (R04457, EC 2.5.1.78). Catalysed by 6,7-dimethyl-8-ribityllumazine synthase: EXU32_02625.
(7) 6,7-Dimethyl-8-(D-ribityl)lumazine => Riboflavin. 2 6,7-Dimethyl-8-(D-ribityl)lumazine <=> Riboflavin + 5-Amino-6-(1-D-ribitylamino)uracil (R00066, EC 2.5.1.9). Catalysed by riboflavin synthase: EXU32_02615.
(8) Riboflavin => FMN. ATP + Riboflavin <=> ADP + FMN (R00549, EC 2.7.1.26). Catalysed by riboflavin kinase / FMN adenylyltransferase: EXU32_09290.
(9) FMN => FAD. ATP + FMN <=> Diphosphate + FAD (R00161, EC 2.7.7.2). Catalysed by riboflavin kinase / FMN adenylyltransferase: EXU32_09290.

[Reaction sequence 12 (genes listed for only part of it)]
(1) GTP => Formamidopyrimidine nucleoside triphosphate. GTP + H2O <=> Formamidopyrimidine nucleoside triphosphate (R00428, EC 3.5.4.16). Catalysed by GTP cyclohydrolase IA: folE (EXU32_01560), folE (EXU32_16375).
(2) Formamidopyrimidine nucleoside triphosphate => 2,5-Diaminopyrimidine nucleoside triphosphate. Formamidopyrimidine nucleoside triphosphate + H2O <=> 2,5-Diaminopyrimidine nucleoside triphosphate + Formate (R05046, EC 3.5.4.16). Catalysed by GTP cyclohydrolase IA: folE.
(3) 2,5-Diaminopyrimidine nucleoside triphosphate <=> 2,5-Diamino-6-(5'-triphosphoryl-3',4'-trihydroxy-2'-oxopentyl)-amino-4-oxopyrimidine (R05048, EC 3.5.4.16). Catalysed by GTP cyclohydrolase IA: folE.
(4) 2,5-Diamino-6-(5'-triphosphoryl-3',4'-trihydroxy-2'-oxopentyl)-amino-4-oxopyrimidine => 7,8-Dihydroneopterin 3'-triphosphate. 7,8-Dihydroneopterin 3'-triphosphate + H2O <=> 2,5-Diamino-6-(5'-triphosphoryl-3',4'-trihydroxy-2'-oxopentyl)-amino-4-oxopyrimidine (R04639, EC 3.5.4.16). Catalysed by GTP cyclohydrolase IA: folE.
(5) 7,8-Dihydroneopterin 3'-triphosphate => Dihydroneopterin phosphate. Reaction R04638.
(6) Dihydroneopterin phosphate => 7,8-Dihydroneopterin. Reaction R04621.
* Alternative to steps 5-6: 7,8-Dihydroneopterin 3'-triphosphate => 7,8-Dihydroneopterin. 7,8-Dihydroneopterin 3'-triphosphate + 3 H2O <=> 7,8-Dihydroneopterin + 3 Orthophosphate (R04620, EC 3.1.3.1). Catalysed by alkaline phosphatase D: EXU32_04580, EXU32_04720.
(7) 7,8-Dihydroneopterin => 6-(Hydroxymethyl)-7,8-dihydropterin. 7,8-Dihydroneopterin <=> Glycolaldehyde + 6-(Hydroxymethyl)-7,8-dihydropterin (R03504, EC 4.1.2.25). Catalysed by dihydroneopterin aldolase / 2-amino-4-hydroxy-6-hydroxymethyldihydropteridine diphosphokinase: folK (EXU32_01570).
(8) 6-(Hydroxymethyl)-7,8-dihydropterin => 6-Hydroxymethyl-7,8-dihydropterin diphosphate. ATP + 6-(Hydroxymethyl)-7,8-dihydropterin <=> AMP + 6-Hydroxymethyl-7,8-dihydropterin diphosphate (R03503, EC 2.7.6.3). Catalysed by dihydroneopterin aldolase / 2-amino-4-hydroxy-6-hydroxymethyldihydropteridine diphosphokinase: folK.
(9) From the product of step 7: 6-(Hydroxymethyl)-7,8-dihydropterin => Dihydropteroate. 6-(Hydroxymethyl)-7,8-dihydropterin + 4-Aminobenzoate <=> Dihydropteroate + H2O (R03066, EC 2.5.1.15). Catalysed by dihydropteroate synthase: folP (EXU32_01565), folP (EXU32_13645).
(10) From the product of step 8: 6-Hydroxymethyl-7,8-dihydropterin diphosphate => Dihydropteroate. 6-Hydroxymethyl-7,8-dihydropterin diphosphate + 4-Aminobenzoate <=> Diphosphate + Dihydropteroate (R03067, EC 2.5.1.15). Catalysed by dihydropteroate synthase: folP.
(11) Dihydropteroate => Dihydrofolate. ATP + Dihydropteroate + L-Glutamate <=> ADP + Orthophosphate + Dihydrofolate (R02237, EC 6.3.2.12, 6.3.2.17). Catalysed by dihydrofolate synthase / folylpolyglutamate synthase: EXU32_04210.

The pathway described above: Biosynthesis of cofactors - Janibacter limosus
KEGG pathway jli01240
Class: Pathway map
